EMBL GEMs Bacteroides luti DSM 26991: Central Metabolism
Organism: Bacteroides luti DSM 26991
4 reactions and 6 genes.
The model file names no subsystems; reactions are grouped by the subsystem or pathway that their identifiers have in BiGG, VMH, KEGG or MetaCyc, so a group may be only a fragment of its pathway.

1. Fumarate reductase / succinate dehydrogenase (irreversible) (periplasmic, membrane potential dissipating) (FRD2rpp)
   Menaquinone 8 [cytosol] + Succinate [cytosol] + 2 H+ [periplasm] → Fumarate [cytosol] + 2 H+ [cytosol] + Menaquinol 8 [cytosol]
   Genes: WP_073402353.1 and WP_073402355.1 and WP_073402358.1

2. Isobutyryl-CoA mutase (IBTMr), EC 5.4.99.13
   Butanoyl-CoA ⇌ Isobutyryl-CoA  (cytosol)

3. Inositol 2-dehydrogenase (INS2D), EC 1.1.1.18
   Myo-Inositol + Nicotinamide adenine dinucleotide → H+ + Nicotinamide adenine dinucleotide - reduced + 2-Inosose  (cytosol)
   Genes: WP_073398616.1 or WP_073401900.1

4. Pyruvate,phosphate dikinase. (PPDK), EC 2.7.9.1
   ATP + Phosphate + Pyruvate → AMP + H+ + Phosphoenolpyruvate + Diphosphate  (cytosol)
   Genes: WP_073398476.1